AGORA2 Escherichia coli 2735000: Nucleotide sugar metabolism
Organism: Escherichia coli 2735000
6 reactions and 15 genes.

- D-Glucose 1-phosphate + GTP + H+ → GDP-glucose + Diphosphate in the cytosol. GTP:alpha-D-glucose-1-phosphate guanylyltransferase, encoded by EC2735000_RS05195 or WP_000011596.1.
- CDP-3,6-dideoxy-D-glucose ⇌ CDP-3,6-dideoxy-D-mannose in the cytosol. CDP-3,6-dideoxy-D-glucose 2-epimerase, encoded by WP_001670010.1 or EC2735000_RS21250.
- ADP + D-Glucose 1-phosphate + H+ ⇌ ADP alpha-D-glucoside(2-) + phosphate in the cytosol. ADP:glucose-1-phosphate adenylyltransferase, encoded by WP_001090347.1.
- dTTP + D-Glucose 1-phosphate + H+ → dTDP-glucose(2-) + Diphosphate in the cytosol. Glucose-1-Phosphate Thymidylyltransferase (EC 2.7.7.24), encoded by EC2735000_RS01760 or EC2735000_RS21265 or EC2735000_RS11380 or WP_000676083.1.
- dTDP-glucose(2-) → dTDP-4-dehydro-6-deoxy-alpha-D-glucose(2-) + H2O in the cytosol. DTDPglucose 4, 6-Dehydratase (EC 4.2.1.46), encoded by EC2735000_RS11385 or EC2735000_RS21260 or WP_001226604.1 or WP_000699447.1.
- ATP + alpha-D-Ribose 5-phosphate ⇌ ADP + H+ + D-Ribose 1,5-bisphosphate in the cytosol. ATP:D-ribose-5-phosphate 1-phosphotransferase, encoded by WP_000068079.1 or EC2735000_RS07110.